EMBL GEMs Clostridium disporicum 2789STDY5834856: Purine and Pyrimidine Biosynthesis
Organism: Clostridium disporicum 2789STDY5834856
21 reactions and 23 genes.
The model file names no subsystems; reactions are grouped by the subsystem or pathway that their identifiers have in BiGG, VMH, KEGG or MetaCyc, so a group may be only a fragment of its pathway.

1. Adenylosuccinate synthase, EC 6.3.4.4
   L-Aspartate + GTP + IMP -> N6-(1,2-Dicarboxyethyl)-AMP + GDP + 2 H+ + Phosphate  (cytosol)
   Genes: WP_055265025.1

2. Adenylsuccinate lyase, EC 4.3.2.2
   N6-(1,2-Dicarboxyethyl)-AMP <-> AMP + Fumarate  (cytosol)
   Genes: WP_055265027.1

3. Adenylosuccinate lyase, EC 4.3.2.2
   (S)-2-[5-Amino-1-(5-phospho-D-ribosyl)imidazole-4-carboxamido]succinate <-> 5-Amino-1-(5-Phospho-D-ribosyl)imidazole-4-carboxamide + Fumarate  (cytosol)
   Genes: WP_055265027.1

4. Phosphoribosylaminoimidazolecarboxamide formyltransferase, EC 2.1.2.3
   10-Formyltetrahydrofolate + 5-Amino-1-(5-Phospho-D-ribosyl)imidazole-4-carboxamide <-> 5-Formamido-1-(5-phospho-D-ribosyl)imidazole-4-carboxamide + 5,6,7,8-Tetrahydrofolate  (cytosol)
   Genes: WP_055265011.1

5. IMP cyclohydrolase, EC 3.5.4.10
   H2O + IMP <-> 5-Formamido-1-(5-phospho-D-ribosyl)imidazole-4-carboxamide  (cytosol)
   Genes: WP_055265011.1

6. Phosphoribosylglycinamide formyltransferase, EC 2.1.2.2
   10-Formyltetrahydrofolate + N1-(5-Phospho-D-ribosyl)glycinamide <-> N2-Formyl-N1-(5-phospho-D-ribosyl)glycinamide + H+ + 5,6,7,8-Tetrahydrofolate  (cytosol)
   Genes: WP_055265013.1

7. Phosphoribosylformylglycinamidine synthase, EC 6.3.5.3
   ATP + N2-Formyl-N1-(5-phospho-D-ribosyl)glycinamide + L-Glutamine + H2O -> ADP + 2-(Formamido)-N1-(5-phospho-D-ribosyl)acetamidine + L-Glutamate + H+ + Phosphate  (cytosol)
   Genes: WP_055265023.1

8. Phosphoribosylaminoimidazole synthase, EC 6.3.3.1
   ATP + 2-(Formamido)-N1-(5-phospho-D-ribosyl)acetamidine -> ADP + 5-amino-1-(5-phospho-D-ribosyl)imidazole + 2 H+ + Phosphate  (cytosol)
   Genes: WP_055265015.1

9. Aspartate carbamoyltransferase, EC 2.1.3.2
   L-Aspartate + Carbamoyl phosphate -> N-Carbamoyl-L-aspartate + H+ + Phosphate  (cytosol)
   Genes: WP_055267704.1 and WP_055267706.1

10. Dihydroorotase, EC 3.5.2.3
   (S)-Dihydroorotate + H2O <-> N-Carbamoyl-L-aspartate + H+  (cytosol)
   Genes: WP_055267090.1 or WP_055267708.1

11. CTP synthase (glutamine), EC 6.3.4.2
   ATP + L-Glutamine + H2O + UTP -> ADP + CTP + L-Glutamate + 2 H+ + Phosphate  (cytosol)
   Genes: WP_055265663.1

12. Dihydroorotic acid (menaquinone-8)
   (S)-Dihydroorotate + Menaquinone 8 -> Menaquinol 8 + Orotate  (cytosol)
   Genes: WP_055267712.1 and WP_055267714.1

13. Orotate phosphoribosyltransferase, EC 2.4.2.10
   Orotidine 5'-phosphate + Diphosphate <-> Orotate + 5-Phospho-alpha-D-ribose 1-diphosphate  (cytosol)
   Genes: WP_055267702.1

14. Glutamine phosphoribosyldiphosphate amidotransferase, EC 2.4.2.14
   L-Glutamine + H2O + 5-Phospho-alpha-D-ribose 1-diphosphate -> L-Glutamate + Diphosphate + 5-Phospho-beta-D-ribosylamine  (cytosol)
   Genes: WP_055265017.1

15. Phosphoribosylglycinamide synthase, EC 6.3.4.13
   ATP + Glycine + 5-Phospho-beta-D-ribosylamine <-> ADP + N1-(5-Phospho-D-ribosyl)glycinamide + H+ + Phosphate  (cytosol)
   Genes: WP_055265009.1

16. Dihydoorotic acid dehydrogenase  irreversible, EC 1.3.99.11
   (S)-Dihydroorotate + O2 -> Hydrogen peroxide + Orotate  (cytosol)
   Genes: WP_055265003.1 and WP_055265760.1

17. IMP dehydrogenase, EC 1.1.1.205
   H2O + IMP + Nicotinamide adenine dinucleotide -> H+ + Nicotinamide adenine dinucleotide - reduced + Xanthosine 5'-phosphate  (cytosol)
   Genes: WP_055266549.1

18. GMP synthase, EC 6.3.5.2
   ATP + L-Glutamine + H2O + Xanthosine 5'-phosphate -> AMP + L-Glutamate + GMP + 2 H+ + Diphosphate  (cytosol)
   Genes: WP_055266547.1

19. Guanylate kinase  GMPdATP, EC 2.7.4.8
   DATP + GMP <-> DADP + GDP  (cytosol)
   Genes: WP_084758926.1

20. Orotidine-5'-phosphate decarboxylase, EC 4.1.1.23
   H+ + Orotidine 5'-phosphate -> CO2 + UMP  (cytosol)
   Genes: WP_055267710.1

21. Phosphoribosylaminoimidazolesuccinocarboxamide synthase, EC 6.3.2.6
   5-amino-1-(5-phospho-D-ribosyl)imidazole-4-carboxylate + L-Aspartate + ATP -> (S)-2-[5-Amino-1-(5-phospho-D-ribosyl)imidazole-4-carboxamido]succinate + ADP + H+ + Phosphate  (cytosol)
   Genes: WP_055265019.1

Genes: WP_055265027.1, WP_055265025.1, WP_055265011.1, WP_055267704.1, WP_055267706.1, WP_055265663.1, WP_055267712.1, WP_055267714.1, WP_055265003.1, WP_055265760.1, WP_055267090.1, WP_055267708.1, WP_055265013.1, WP_084758926.1, WP_055265017.1, WP_055266547.1, WP_055266549.1, WP_055267710.1, WP_055267702.1, WP_055265009.1, WP_055265015.1, WP_055265019.1, WP_055265023.1